Transport [erm, lp] in an organism or community that the file does not name
Subsystem of tarmodel2 (hongzhonglu/AlphaGEM), a genome-scale metabolic model of an organism or community that the file does not name. It holds 78 reactions.

reaction | equation | compartment | EC | gene rule | PMID
laurate transport, ER membrane-lipid particle | laurate [erm] ⇌ laurate [lp] | several | - | - | -
myristate transport, ER membrane-lipid particle | myristate [erm] ⇌ myristate [lp] | several | - | - | -
lignoceric acid transport, ER membrane-lipid particle | lignoceric acid [erm] ⇌ lignoceric acid [lp] | several | - | - | -
cerotic acid transport, ER membrane-lipid particle | cerotic acid [erm] ⇌ cerotic acid [lp] | several | - | - | -
TAG (1-16:0, 2-16:1, 3-16:0) transport, ER membrane-lipid particle | triglyceride (1-16:0, 2-16:1, 3-16:0) [erm] ⇌ triglyceride (1-16:0, 2-16:1, 3-16:0) [lp] | several | - | - | -
TAG (1-16:0, 2-16:1, 3-16:1) transport, ER membrane-lipid particle | triglyceride (1-16:0, 2-16:1, 3-16:1) [erm] ⇌ triglyceride (1-16:0, 2-16:1, 3-16:1) [lp] | several | - | - | -
TAG (1-16:0, 2-16:1, 3-18:0) transport, ER membrane-lipid particle | triglyceride (1-16:0, 2-16:1, 3-18:0) [erm] ⇌ triglyceride (1-16:0, 2-16:1, 3-18:0) [lp] | several | - | - | -
TAG (1-16:0, 2-16:1, 3-18:1) transport, ER membrane-lipid particle | triglyceride (1-16:0, 2-16:1, 3-18:1) [erm] ⇌ triglyceride (1-16:0, 2-16:1, 3-18:1) [lp] | several | - | - | -
TAG (1-16:1, 2-16:1, 3-16:0) transport, ER membrane-lipid particle | triglyceride (1-16:1, 2-16:1, 3-16:0) [erm] ⇌ triglyceride (1-16:1, 2-16:1, 3-16:0) [lp] | several | - | - | -
TAG (1-16:1, 2-16:1, 3-16:1) transport, ER membrane-lipid particle | triglyceride (1-16:1, 2-16:1, 3-16:1) [erm] ⇌ triglyceride (1-16:1, 2-16:1, 3-16:1) [lp] | several | - | - | -
TAG (1-16:1, 2-16:1, 3-18:0) transport, ER membrane-lipid particle | triglyceride (1-16:1, 2-16:1, 3-18:0) [erm] ⇌ triglyceride (1-16:1, 2-16:1, 3-18:0) [lp] | several | - | - | -
TAG (1-16:1, 2-16:1, 3-18:1) transport, ER membrane-lipid particle | triglyceride (1-16:1, 2-16:1, 3-18:1) [erm] ⇌ triglyceride (1-16:1, 2-16:1, 3-18:1) [lp] | several | - | - | -
TAG (1-18:0, 2-16:1, 3-16:0) transport, ER membrane-lipid particle | triglyceride (1-18:0, 2-16:1, 3-16:0) [erm] ⇌ triglyceride (1-18:0, 2-16:1, 3-16:0) [lp] | several | - | - | -
TAG (1-18:0, 2-16:1, 3-16:1) transport, ER membrane-lipid particle | triglyceride (1-18:0, 2-16:1, 3-16:1) [erm] ⇌ triglyceride (1-18:0, 2-16:1, 3-16:1) [lp] | several | - | - | -
TAG (1-18:0, 2-16:1, 3-18:0) transport, ER membrane-lipid particle | triglyceride (1-18:0, 2-16:1, 3-18:0) [erm] ⇌ triglyceride (1-18:0, 2-16:1, 3-18:0) [lp] | several | - | - | -
TAG (1-18:0, 2-16:1, 3-18:1) transport, ER membrane-lipid particle | triglyceride (1-18:0, 2-16:1, 3-18:1) [erm] ⇌ triglyceride (1-18:0, 2-16:1, 3-18:1) [lp] | several | - | - | -
TAG (1-18:1, 2-16:1, 3-16:0) transport, ER membrane-lipid particle | triglyceride (1-18:1, 2-16:1, 3-16:0) [erm] ⇌ triglyceride (1-18:1, 2-16:1, 3-16:0) [lp] | several | - | - | -
TAG (1-18:1, 2-16:1, 3-16:1) transport, ER membrane-lipid particle | triglyceride (1-18:1, 2-16:1, 3-16:1) [erm] ⇌ triglyceride (1-18:1, 2-16:1, 3-16:1) [lp] | several | - | - | -
TAG (1-18:1, 2-16:1, 3-18:0) transport, ER membrane-lipid particle | triglyceride (1-18:1, 2-16:1, 3-18:0) [erm] ⇌ triglyceride (1-18:1, 2-16:1, 3-18:0) [lp] | several | - | - | -
TAG (1-18:1, 2-16:1, 3-18:1) transport, ER membrane-lipid particle | triglyceride (1-18:1, 2-16:1, 3-18:1) [erm] ⇌ triglyceride (1-18:1, 2-16:1, 3-18:1) [lp] | several | - | - | -
TAG (1-16:0, 2-18:1, 3-16:0) transport, ER membrane-lipid particle | triglyceride (1-16:0, 2-18:1, 3-16:0) [erm] ⇌ triglyceride (1-16:0, 2-18:1, 3-16:0) [lp] | several | - | - | -
TAG (1-16:0, 2-18:1, 3-16:1) transport, ER membrane-lipid particle | triglyceride (1-16:0, 2-18:1, 3-16:1) [erm] ⇌ triglyceride (1-16:0, 2-18:1, 3-16:1) [lp] | several | - | - | -
TAG (1-16:0, 2-18:1, 3-18:0) transport, ER membrane-lipid particle | triglyceride (1-16:0, 2-18:1, 3-18:0) [erm] ⇌ triglyceride (1-16:0, 2-18:1, 3-18:0) [lp] | several | - | - | -
TAG (1-16:0, 2-18:1, 3-18:1) transport, ER membrane-lipid particle | triglyceride (1-16:0, 2-18:1, 3-18:1) [erm] ⇌ triglyceride (1-16:0, 2-18:1, 3-18:1) [lp] | several | - | - | -
TAG (1-16:1, 2-18:1, 3-16:0) transport, ER membrane-lipid particle | triglyceride (1-16:1, 2-18:1, 3-16:0) [erm] ⇌ triglyceride (1-16:1, 2-18:1, 3-16:0) [lp] | several | - | - | -
TAG (1-16:1, 2-18:1, 3-16:1) transport, ER membrane-lipid particle | triglyceride (1-16:1, 2-18:1, 3-16:1) [erm] ⇌ triglyceride (1-16:1, 2-18:1, 3-16:1) [lp] | several | - | - | -
TAG (1-16:1, 2-18:1, 3-18:0) transport, ER membrane-lipid particle | triglyceride (1-16:1, 2-18:1, 3-18:0) [erm] ⇌ triglyceride (1-16:1, 2-18:1, 3-18:0) [lp] | several | - | - | -
TAG (1-16:1, 2-18:1, 3-18:1) transport, ER membrane-lipid particle | triglyceride (1-16:1, 2-18:1, 3-18:1) [erm] ⇌ triglyceride (1-16:1, 2-18:1, 3-18:1) [lp] | several | - | - | -
TAG (1-18:0, 2-18:1, 3-16:0) transport, ER membrane-lipid particle | triglyceride (1-18:0, 2-18:1, 3-16:0) [erm] ⇌ triglyceride (1-18:0, 2-18:1, 3-16:0) [lp] | several | - | - | -
TAG (1-18:0, 2-18:1, 3-16:1) transport, ER membrane-lipid particle | triglyceride (1-18:0, 2-18:1, 3-16:1) [erm] ⇌ triglyceride (1-18:0, 2-18:1, 3-16:1) [lp] | several | - | - | -
TAG (1-18:0, 2-18:1, 3-18:0) transport, ER membrane-lipid particle | triglyceride (1-18:0, 2-18:1, 3-18:0) [erm] ⇌ triglyceride (1-18:0, 2-18:1, 3-18:0) [lp] | several | - | - | -
TAG (1-18:0, 2-18:1, 3-18:1) transport, ER membrane-lipid particle | triglyceride (1-18:0, 2-18:1, 3-18:1) [erm] ⇌ triglyceride (1-18:0, 2-18:1, 3-18:1) [lp] | several | - | - | -
TAG (1-18:1, 2-18:1, 3-16:0) transport, ER membrane-lipid particle | triglyceride (1-18:1, 2-18:1, 3-16:0) [erm] ⇌ triglyceride (1-18:1, 2-18:1, 3-16:0) [lp] | several | - | - | -
TAG (1-18:1, 2-18:1, 3-16:1) transport, ER membrane-lipid particle | triglyceride (1-18:1, 2-18:1, 3-16:1) [erm] ⇌ triglyceride (1-18:1, 2-18:1, 3-16:1) [lp] | several | - | - | -
TAG (1-18:1, 2-18:1, 3-18:0) transport, ER membrane-lipid particle | triglyceride (1-18:1, 2-18:1, 3-18:0) [erm] ⇌ triglyceride (1-18:1, 2-18:1, 3-18:0) [lp] | several | - | - | -
TAG (1-18:1, 2-18:1, 3-18:1) transport, ER membrane-lipid particle | triglyceride (1-18:1, 2-18:1, 3-18:1) [erm] ⇌ triglyceride (1-18:1, 2-18:1, 3-18:1) [lp] | several | - | - | -
episterol transport, ER membrane-lipid particle | episterol [erm] ⇌ episterol [lp] | several | - | - | -
fecosterol transport, ER membrane-lipid particle | fecosterol [erm] ⇌ fecosterol [lp] | several | - | - | -
lanosterol transport, ER membrane-lipid particle | lanosterol [erm] ⇌ lanosterol [lp] | several | - | - | -
zymosterol transport, ER membrane-lipid particle | zymosterol [erm] ⇌ zymosterol [lp] | several | - | - | -
ergosteryl palmitoleate transport, ER membrane-lipid particle | ergosteryl palmitoleate [erm] ⇌ ergosteryl palmitoleate [lp] | several | - | - | -
ergosteryl oleate transport, ER membrane-lipid particle | ergosteryl oleate [erm] ⇌ ergosteryl oleate [lp] | several | - | - | -
episteryl palmitoleate transport, ER membrane-lipid particle | episteryl palmitoleate [erm] ⇌ episteryl palmitoleate [lp] | several | - | - | -
episteryl oleate transport, ER membrane-lipid particle | episteryl oleate [erm] ⇌ episteryl oleate [lp] | several | - | - | -
fecosteryl palmitoleate transport, ER membrane-lipid particle | fecosteryl palmitoleate [erm] ⇌ fecosteryl palmitoleate [lp] | several | - | - | -
fecosteryl oleate transport, ER membrane-lipid particle | fecosteryl oleate [erm] ⇌ fecosteryl oleate [lp] | several | - | - | -
lanosteryl palmitoleate transport, ER membrane-lipid particle | lanosteryl palmitoleate [erm] ⇌ lanosteryl palmitoleate [lp] | several | - | - | -
lanosteryl oleate transport, ER membrane-lipid particle | lanosteryl oleate [erm] ⇌ lanosteryl oleate [lp] | several | - | - | -
zymosteryl palmitoleate transport, ER membrane-lipid particle | zymosteryl palmitoleate [erm] ⇌ zymosteryl palmitoleate [lp] | several | - | - | -
zymosteryl oleate transport, ER membrane-lipid particle | zymosteryl oleate [erm] ⇌ zymosteryl oleate [lp] | several | - | - | -
phosphatidylcholine (1-16:0, 2-16:1) transport, ER membrane-lipid particle | phosphatidylcholine (1-16:0, 2-16:1) [erm] ⇌ phosphatidylcholine (1-16:0, 2-16:1) [lp] | several | - | - | -
phosphatidylcholine (1-16:1, 2-16:1) transport, ER membrane-lipid particle | phosphatidylcholine (1-16:1, 2-16:1) [erm] ⇌ phosphatidylcholine (1-16:1, 2-16:1) [lp] | several | - | - | -
phosphatidylcholine (1-18:0, 2-16:1) transport, ER membrane-lipid particle | phosphatidylcholine (1-18:0, 2-16:1) [erm] ⇌ phosphatidylcholine (1-18:0, 2-16:1) [lp] | several | - | - | -
phosphatidylcholine (1-18:1, 2-16:1) transport, ER membrane-lipid particle | phosphatidylcholine (1-18:1, 2-16:1) [erm] ⇌ phosphatidylcholine (1-18:1, 2-16:1) [lp] | several | - | - | -
phosphatidylcholine (1-16:0, 2-18:1) transport, ER membrane-lipid particle | phosphatidylcholine (1-16:0, 2-18:1) [erm] ⇌ phosphatidylcholine (1-16:0, 2-18:1) [lp] | several | - | - | -
phosphatidylcholine (1-16:1, 2-18:1) transport, ER membrane-lipid particle | phosphatidylcholine (1-16:1, 2-18:1) [erm] ⇌ phosphatidylcholine (1-16:1, 2-18:1) [lp] | several | - | - | -
phosphatidylcholine (1-18:0, 2-18:1) transport, ER membrane-lipid particle | phosphatidylcholine (1-18:0, 2-18:1) [erm] ⇌ phosphatidylcholine (1-18:0, 2-18:1) [lp] | several | - | - | -
phosphatidylcholine (1-18:1, 2-18:1) transport, ER membrane-lipid particle | phosphatidylcholine (1-18:1, 2-18:1) [erm] ⇌ phosphatidylcholine (1-18:1, 2-18:1) [lp] | several | - | - | -
phosphatidylethanolamine (1-16:0, 2-16:1) transport, ER membrane-lipid particle | phosphatidylethanolamine (1-16:0, 2-16:1) [erm] ⇌ phosphatidylethanolamine (1-16:0, 2-16:1) [lp] | several | - | - | -
phosphatidylethanolamine (1-16:1, 2-16:1) transport, ER membrane-lipid particle | phosphatidylethanolamine (1-16:1, 2-16:1) [erm] ⇌ phosphatidylethanolamine (1-16:1, 2-16:1) [lp] | several | - | - | -
phosphatidylethanolamine (1-18:0, 2-16:1) transport, ER membrane-lipid particle | phosphatidylethanolamine (1-18:0, 2-16:1) [erm] ⇌ phosphatidylethanolamine (1-18:0, 2-16:1) [lp] | several | - | - | -
phosphatidylethanolamine (1-18:1, 2-16:1) transport, ER membrane-lipid particle | phosphatidylethanolamine (1-18:1, 2-16:1) [erm] ⇌ phosphatidylethanolamine (1-18:1, 2-16:1) [lp] | several | - | - | -
phosphatidylethanolamine (1-16:0, 2-18:1) transport, ER membrane-lipid particle | phosphatidylethanolamine (1-16:0, 2-18:1) [erm] ⇌ phosphatidylethanolamine (1-16:0, 2-18:1) [lp] | several | - | - | -
phosphatidylethanolamine (1-16:1, 2-18:1) transport, ER membrane-lipid particle | phosphatidylethanolamine (1-16:1, 2-18:1) [erm] ⇌ phosphatidylethanolamine (1-16:1, 2-18:1) [lp] | several | - | - | -
phosphatidylethanolamine (1-18:0, 2-18:1) transport, ER membrane-lipid particle | phosphatidylethanolamine (1-18:0, 2-18:1) [erm] ⇌ phosphatidylethanolamine (1-18:0, 2-18:1) [lp] | several | - | - | -
phosphatidylethanolamine (1-18:1, 2-18:1) transport, ER membrane-lipid particle | phosphatidylethanolamine (1-18:1, 2-18:1) [erm] ⇌ phosphatidylethanolamine (1-18:1, 2-18:1) [lp] | several | - | - | -
1-acylglycerophosphocholine (16:0) transport, ER membrane-lipid particle | 1-acylglycerophosphocholine (16:0) [erm] ⇌ 1-acylglycerophosphocholine (16:0) [lp] | several | - | - | -
1-acylglycerophosphocholine (16:1) transport, ER membrane-lipid particle | 1-acylglycerophosphocholine (16:1) [erm] ⇌ 1-acylglycerophosphocholine (16:1) [lp] | several | - | - | -
1-acylglycerophosphocholine (18:0) transport, ER membrane-lipid particle | 1-acylglycerophosphocholine (18:0) [erm] ⇌ 1-acylglycerophosphocholine (18:0) [lp] | several | - | - | -
1-acylglycerophosphocholine (18:1) transport, ER membrane-lipid particle | 1-acylglycerophosphocholine (18:1) [erm] ⇌ 1-acylglycerophosphocholine (18:1) [lp] | several | - | - | -
1-acylglycerophosphoethanolamine (16:0) transport, ER membrane-lipid particle | 1-acylglycerophosphoethanolamine (16:0) [erm] ⇌ 1-acylglycerophosphoethanolamine (16:0) [lp] | several | - | - | -
1-acylglycerophosphoethanolamine (16:1) transport, ER membrane-lipid particle | 1-acylglycerophosphoethanolamine (16:1) [erm] ⇌ 1-acylglycerophosphoethanolamine (16:1) [lp] | several | - | - | -
1-acylglycerophosphoethanolamine (18:0) transport, ER membrane-lipid particle | 1-acylglycerophosphoethanolamine (18:0) [erm] ⇌ 1-acylglycerophosphoethanolamine (18:0) [lp] | several | - | - | -
1-acylglycerophosphoethanolamine (18:1) transport, ER membrane-lipid particle | 1-acylglycerophosphoethanolamine (18:1) [erm] ⇌ 1-acylglycerophosphoethanolamine (18:1) [lp] | several | - | - | -
phosphatidate (1-16:0, 2-18:1) transport, lipid particle-ER membrane | phosphatidate (1-16:0, 2-18:1) [lp] ⇌ phosphatidate (1-16:0, 2-18:1) [erm] | several | - | - | -
phosphatidate (1-16:1, 2-18:1) transport, lipid particle-ER membrane | phosphatidate (1-16:1, 2-18:1) [lp] ⇌ phosphatidate (1-16:1, 2-18:1) [erm] | several | - | - | -
phosphatidate (1-18:0, 2-18:1) transport, lipid particle-ER membrane | phosphatidate (1-18:0, 2-18:1) [lp] ⇌ phosphatidate (1-18:0, 2-18:1) [erm] | several | - | - | -
phosphatidate (1-18:1, 2-18:1) transport, lipid particle-ER membrane | phosphatidate (1-18:1, 2-18:1) [lp] ⇌ phosphatidate (1-18:1, 2-18:1) [erm] | several | - | - | -